One subsystem of ecModel_batch (SysBioChalmers/EnzymeConstrained_humanModels), a genome-scale metabolic model of Homo sapiens: 147 reactions and 59 genes.

- glucosylceramide pool + H2O -> pmet_HMR_0787 in the lysosome. (arm), encoded by GBA1 or SAPCD1.
- 7.9365e-06 prot_P04062 [extracellular] + pmet_HMR_0787 [lysosome] -> ceramide pool [lysosome] + glucose [lysosome]. (No1), encoded by GBA1.
- pmet_HMR_0787 [lysosome] + 7.9365e-06 prot_Q5SSQ6 [extracellular] -> ceramide pool [lysosome] + glucose [lysosome]. (No2), encoded by SAPCD1.
- dehydroepiandrosterone sulfate [cytosol] + H2O [cytosol] + 4.2867e-05 prot_P08842 [extracellular] -> dehydroepiandrosterone [cytosol] + H+ [cytosol] + sulfate [cytosol]. (No1), encoded by STS.
- H2O + SM pool -> pmet_HMR_0797 in the lysosome. (arm), encoded by SMPD3 or SMPD2 or SMPD4 or SMPD1.
- 6.193e-07 prot_Q9NY59 [extracellular] + pmet_HMR_0797 [lysosome] -> ceramide pool [lysosome] + H+ [lysosome] + phosphocholine [lysosome]. (No1), encoded by SMPD3.
- 6.193e-07 prot_O60906 [extracellular] + pmet_HMR_0797 [lysosome] -> ceramide pool [lysosome] + H+ [lysosome] + phosphocholine [lysosome]. (No2), encoded by SMPD2.
- 6.193e-07 prot_Q9NXE4 [extracellular] + pmet_HMR_0797 [lysosome] -> ceramide pool [lysosome] + H+ [lysosome] + phosphocholine [lysosome]. (No3), encoded by SMPD4.
- 6.193e-07 prot_P17405 [extracellular] + pmet_HMR_0797 [lysosome] -> ceramide pool [lysosome] + H+ [lysosome] + phosphocholine [lysosome]. (No4), encoded by SMPD1.
- globoside + H2O -> pmet_HMR_0808 in the lysosome. (arm), encoded by HEXB or HEXD or HEXA.
- 2.0032e-07 prot_P07686 [extracellular] + pmet_HMR_0808 [lysosome] -> globotriaosylceramide [lysosome] + N-acetylgalactosamine [lysosome]. (No1), encoded by HEXB.
- globotriaosylceramide + H2O -> pmet_HMR_0804 in the lysosome. (arm), encoded by HEXB or HEXD or HEXA.
- 2.0032e-07 prot_P07686 [extracellular] + pmet_HMR_0804 [lysosome] -> galactose [lysosome] + LacCer pool [lysosome]. (No1), encoded by HEXB.
- 2.0032e-07 prot_Q8WVB3 [extracellular] + pmet_HMR_0804 [lysosome] -> galactose [lysosome] + LacCer pool [lysosome]. (No2), encoded by HEXD.
- 2.0032e-07 prot_P06865 [extracellular] + pmet_HMR_0804 [lysosome] -> galactose [lysosome] + LacCer pool [lysosome]. (No3), encoded by HEXA.
- 2.0032e-07 prot_Q8WVB3 [extracellular] + pmet_HMR_0808 [lysosome] -> globotriaosylceramide [lysosome] + N-acetylgalactosamine [lysosome]. (No2), encoded by HEXD.
- 2.0032e-07 prot_P06865 [extracellular] + pmet_HMR_0808 [lysosome] -> globotriaosylceramide [lysosome] + N-acetylgalactosamine [lysosome]. (No3), encoded by HEXA.
- GM1 [lysosome] + H2O [lysosome] + 1.6276e-06 prot_P16278 [extracellular] + 1.6276e-06 prot_Q6UWU2 [extracellular] + 1.6276e-06 prot_P09848 [extracellular] + 1.6276e-06 prot_Q6ZT21 [extracellular] -> galactose [lysosome] + GM2 [lysosome]. (No1), encoded by LCT and GLB1L and GLB1 and TMPPE.
- GM2 + GM2A -> GM2A-GM2 in the lysosome. HMR 0835, encoded by GM2A.
- GM2A-GM2 + H2O -> pmet_HMR_0836 in the lysosome. (arm), encoded by HEXB or HEXD or HEXA.
- 2.0032e-07 prot_P07686 [extracellular] + pmet_HMR_0836 [lysosome] -> GM2A [lysosome] + GM3 [lysosome] + N-acetylgalactosamine [lysosome]. (No1), encoded by HEXB.
- GM3 + H2O -> pmet_HMR_0826 in the lysosome. (arm), encoded by NEU3 or NEU1.
- 1.2077e-05 prot_Q9UQ49 [extracellular] + pmet_HMR_0826 [lysosome] -> LacCer pool [lysosome] + N-acetylneuraminate [lysosome]. (No1), encoded by NEU3.
- 1.2077e-05 prot_Q99519 [extracellular] + pmet_HMR_0826 [lysosome] -> LacCer pool [lysosome] + N-acetylneuraminate [lysosome]. (No2), encoded by NEU1.
- 2.0032e-07 prot_Q8WVB3 [extracellular] + pmet_HMR_0836 [lysosome] -> GM2A [lysosome] + GM3 [lysosome] + N-acetylgalactosamine [lysosome]. (No2), encoded by HEXD.
- 2.0032e-07 prot_P06865 [extracellular] + pmet_HMR_0836 [lysosome] -> GM2A [lysosome] + GM3 [lysosome] + N-acetylgalactosamine [lysosome]. (No3), encoded by HEXA.
- H2O [lysosome] + psychosine [lysosome] + 0.00018275 prot_P54803 [extracellular] -> galactose [lysosome] + sphingosine [lysosome]. (No1), encoded by GALC.
- ceramide pool [cytosol] + UDP-galactose [cytosol] + 0.015246 prot_Q16880 [extracellular] -> D-galactosyl-N-acylsphingosine [cytosol] + H+ [cytosol] + UDP [cytosol]. (No1), encoded by UGT8.
- D-galactosyl-N-acylsphingosine + UDP-galactose -> pmet_HMR_0924 in the cytosol. (arm), encoded by GLT8D1 or B4GALT7 or PIGV or PIGB or POMGNT1 or B4GALT1 or UGGT2 or GALNT7 or B4GALT2 or B4GALT6 or PIGZ or GLT8D2 or B4GALT4 or STT3A or UGGT1 or B4GALNT3 or PIGM or OGT or GBGT1 or B3GNT7 or B4GALT5 or B4GALT3 or B3GALNT2 or POGLUT1 or STT3B or B4GALNT2 or MGAT5B or B3GNT2 or POFUT3 or QTGAL or B3GNT5 or B4GALNT4 or B3GLCT or FUT4 or POFUT4 or B3GNT9.
- 5.4616e-08 prot_Q68CQ7 [extracellular] + pmet_HMR_0924 [cytosol] -> digalactosylceramide [cytosol] + H+ [cytosol] + UDP [cytosol]. (No1), encoded by GLT8D1.
- 5.4616e-08 prot_Q9UBV7 [extracellular] + pmet_HMR_0924 [cytosol] -> digalactosylceramide [cytosol] + H+ [cytosol] + UDP [cytosol]. (No2), encoded by B4GALT7.
- 5.4616e-08 prot_Q9NUD9 [extracellular] + pmet_HMR_0924 [cytosol] -> digalactosylceramide [cytosol] + H+ [cytosol] + UDP [cytosol]. (No3), encoded by PIGV.
- 5.4616e-08 prot_Q92521 [extracellular] + pmet_HMR_0924 [cytosol] -> digalactosylceramide [cytosol] + H+ [cytosol] + UDP [cytosol]. (No4), encoded by PIGB.
- 5.4616e-08 prot_Q8WZA1 [extracellular] + pmet_HMR_0924 [cytosol] -> digalactosylceramide [cytosol] + H+ [cytosol] + UDP [cytosol]. (No5), encoded by POMGNT1.
- 5.4616e-08 prot_P15291 [extracellular] + pmet_HMR_0924 [cytosol] -> digalactosylceramide [cytosol] + H+ [cytosol] + UDP [cytosol]. (No6), encoded by B4GALT1.
- 5.4616e-08 prot_Q9NYU1 [extracellular] + pmet_HMR_0924 [cytosol] -> digalactosylceramide [cytosol] + H+ [cytosol] + UDP [cytosol]. (No7), encoded by UGGT2.
- 5.4616e-08 prot_Q86SF2 [extracellular] + pmet_HMR_0924 [cytosol] -> digalactosylceramide [cytosol] + H+ [cytosol] + UDP [cytosol]. (No8), encoded by GALNT7.
- 5.4616e-08 prot_O60909 [extracellular] + pmet_HMR_0924 [cytosol] -> digalactosylceramide [cytosol] + H+ [cytosol] + UDP [cytosol]. (No9), encoded by B4GALT2.
- 5.4616e-08 prot_Q9UBX8 [extracellular] + pmet_HMR_0924 [cytosol] -> digalactosylceramide [cytosol] + H+ [cytosol] + UDP [cytosol]. (No10), encoded by B4GALT6.
- 5.4616e-08 prot_Q86VD9 [extracellular] + pmet_HMR_0924 [cytosol] -> digalactosylceramide [cytosol] + H+ [cytosol] + UDP [cytosol]. (No11), encoded by PIGZ.
- 5.4616e-08 prot_Q9H1C3 [extracellular] + pmet_HMR_0924 [cytosol] -> digalactosylceramide [cytosol] + H+ [cytosol] + UDP [cytosol]. (No12), encoded by GLT8D2.
- 7.716e-05 prot_O60513 [extracellular] + pmet_HMR_0924 [cytosol] -> digalactosylceramide [cytosol] + H+ [cytosol] + UDP [cytosol]. (No13), encoded by B4GALT4.
- 0.024172 prot_P46977 [extracellular] + pmet_HMR_0924 [cytosol] -> digalactosylceramide [cytosol] + H+ [cytosol] + UDP [cytosol]. (No14), encoded by STT3A.
- 5.4616e-08 prot_Q9NYU2 [extracellular] + pmet_HMR_0924 [cytosol] -> digalactosylceramide [cytosol] + H+ [cytosol] + UDP [cytosol]. (No15), encoded by UGGT1.
- 5.4616e-08 prot_Q6L9W6 [extracellular] + pmet_HMR_0924 [cytosol] -> digalactosylceramide [cytosol] + H+ [cytosol] + UDP [cytosol]. (No16), encoded by B4GALNT3.
- 5.4616e-08 prot_Q9H3S5 [extracellular] + pmet_HMR_0924 [cytosol] -> digalactosylceramide [cytosol] + H+ [cytosol] + UDP [cytosol]. (No17), encoded by PIGM.
- 0.00011201 prot_O15294 [extracellular] + pmet_HMR_0924 [cytosol] -> digalactosylceramide [cytosol] + H+ [cytosol] + UDP [cytosol]. (No18), encoded by OGT.
- 5.4616e-08 prot_Q8N5D6 [extracellular] + pmet_HMR_0924 [cytosol] -> digalactosylceramide [cytosol] + H+ [cytosol] + UDP [cytosol]. (No19), encoded by GBGT1.
- 5.4616e-08 prot_Q8NFL0 [extracellular] + pmet_HMR_0924 [cytosol] -> digalactosylceramide [cytosol] + H+ [cytosol] + UDP [cytosol]. (No20), encoded by B3GNT7.
- 5.4616e-08 prot_O43286 [extracellular] + pmet_HMR_0924 [cytosol] -> digalactosylceramide [cytosol] + H+ [cytosol] + UDP [cytosol]. (No21), encoded by B4GALT5.
- 5.4616e-08 prot_O60512 [extracellular] + pmet_HMR_0924 [cytosol] -> digalactosylceramide [cytosol] + H+ [cytosol] + UDP [cytosol]. (No22), encoded by B4GALT3.
- 5.4616e-08 prot_Q8NCR0 [extracellular] + pmet_HMR_0924 [cytosol] -> digalactosylceramide [cytosol] + H+ [cytosol] + UDP [cytosol]. (No23), encoded by B3GALNT2.
- 0.0076523 prot_Q8NBL1 [extracellular] + pmet_HMR_0924 [cytosol] -> digalactosylceramide [cytosol] + H+ [cytosol] + UDP [cytosol]. (No24), encoded by POGLUT1.
- 0.024172 prot_Q8TCJ2 [extracellular] + pmet_HMR_0924 [cytosol] -> digalactosylceramide [cytosol] + H+ [cytosol] + UDP [cytosol]. (No25), encoded by STT3B.
- 5.4616e-08 prot_Q8NHY0 [extracellular] + pmet_HMR_0924 [cytosol] -> digalactosylceramide [cytosol] + H+ [cytosol] + UDP [cytosol]. (No26), encoded by B4GALNT2.
- 1.3774e-06 prot_Q3V5L5 [extracellular] + pmet_HMR_0924 [cytosol] -> digalactosylceramide [cytosol] + H+ [cytosol] + UDP [cytosol]. (No27), encoded by MGAT5B.
- 0.0015694 prot_Q9NY97 [extracellular] + pmet_HMR_0924 [cytosol] -> digalactosylceramide [cytosol] + H+ [cytosol] + UDP [cytosol]. (No28), encoded by B3GNT2.
- 5.4616e-08 prot_Q6P4F1 [extracellular] + pmet_HMR_0924 [cytosol] -> digalactosylceramide [cytosol] + H+ [cytosol] + UDP [cytosol]. (No29), encoded by POFUT3.
- 5.4616e-08 prot_Q67FW5 [extracellular] + pmet_HMR_0924 [cytosol] -> digalactosylceramide [cytosol] + H+ [cytosol] + UDP [cytosol]. (No30), encoded by QTGAL.
- 5.4616e-08 prot_Q9BYG0 [extracellular] + pmet_HMR_0924 [cytosol] -> digalactosylceramide [cytosol] + H+ [cytosol] + UDP [cytosol]. (No31), encoded by B3GNT5.
- 5.4616e-08 prot_Q76KP1 [extracellular] + pmet_HMR_0924 [cytosol] -> digalactosylceramide [cytosol] + H+ [cytosol] + UDP [cytosol]. (No32), encoded by B4GALNT4.
- 5.4616e-08 prot_Q6Y288 [extracellular] + pmet_HMR_0924 [cytosol] -> digalactosylceramide [cytosol] + H+ [cytosol] + UDP [cytosol]. (No33), encoded by B3GLCT.
- 5.4616e-08 prot_P22083 [extracellular] + pmet_HMR_0924 [cytosol] -> digalactosylceramide [cytosol] + H+ [cytosol] + UDP [cytosol]. (No34), encoded by FUT4.
- 5.4616e-08 prot_Q495W5 [extracellular] + pmet_HMR_0924 [cytosol] -> digalactosylceramide [cytosol] + H+ [cytosol] + UDP [cytosol]. (No35), encoded by POFUT4.
- 5.4616e-08 prot_Q6UX72 [extracellular] + pmet_HMR_0924 [cytosol] -> digalactosylceramide [cytosol] + H+ [cytosol] + UDP [cytosol]. (No36), encoded by B3GNT9.
- ceramide pool [Golgi apparatus] + UDP-galactose [Golgi apparatus] + 0.015246 prot_Q16880 [extracellular] -> D-galactosyl-N-acylsphingosine [Golgi apparatus] + H+ [Golgi apparatus] + UDP [Golgi apparatus]. (No1), encoded by UGT8.
- D-galactosyl-N-acylsphingosine + UDP-galactose -> pmet_HMR_0925 in the Golgi apparatus. (arm), encoded by GLT8D1 or B4GALT7 or PIGV or PIGB or POMGNT1 or B4GALT1 or UGGT2 or GALNT7 or B4GALT2 or B4GALT6 or PIGZ or GLT8D2 or B4GALT4 or STT3A or UGGT1 or B4GALNT3 or PIGM or OGT or GBGT1 or B3GNT7 or B4GALT5 or B4GALT3 or B3GALNT2 or POGLUT1 or STT3B or B4GALNT2 or MGAT5B or B3GNT2 or POFUT3 or QTGAL or B3GNT5 or B4GALNT4 or B3GLCT or FUT4 or POFUT4 or B3GNT9.
- 5.4616e-08 prot_Q68CQ7 [extracellular] + pmet_HMR_0925 [Golgi apparatus] -> digalactosylceramide [Golgi apparatus] + H+ [Golgi apparatus] + UDP [Golgi apparatus]. (No1), encoded by GLT8D1.
- 5.4616e-08 prot_Q9UBV7 [extracellular] + pmet_HMR_0925 [Golgi apparatus] -> digalactosylceramide [Golgi apparatus] + H+ [Golgi apparatus] + UDP [Golgi apparatus]. (No2), encoded by B4GALT7.
- 5.4616e-08 prot_Q9NUD9 [extracellular] + pmet_HMR_0925 [Golgi apparatus] -> digalactosylceramide [Golgi apparatus] + H+ [Golgi apparatus] + UDP [Golgi apparatus]. (No3), encoded by PIGV.
- 5.4616e-08 prot_Q92521 [extracellular] + pmet_HMR_0925 [Golgi apparatus] -> digalactosylceramide [Golgi apparatus] + H+ [Golgi apparatus] + UDP [Golgi apparatus]. (No4), encoded by PIGB.
- 5.4616e-08 prot_Q8WZA1 [extracellular] + pmet_HMR_0925 [Golgi apparatus] -> digalactosylceramide [Golgi apparatus] + H+ [Golgi apparatus] + UDP [Golgi apparatus]. (No5), encoded by POMGNT1.
- 5.4616e-08 prot_P15291 [extracellular] + pmet_HMR_0925 [Golgi apparatus] -> digalactosylceramide [Golgi apparatus] + H+ [Golgi apparatus] + UDP [Golgi apparatus]. (No6), encoded by B4GALT1.
- 5.4616e-08 prot_Q9NYU1 [extracellular] + pmet_HMR_0925 [Golgi apparatus] -> digalactosylceramide [Golgi apparatus] + H+ [Golgi apparatus] + UDP [Golgi apparatus]. (No7), encoded by UGGT2.
- 5.4616e-08 prot_Q86SF2 [extracellular] + pmet_HMR_0925 [Golgi apparatus] -> digalactosylceramide [Golgi apparatus] + H+ [Golgi apparatus] + UDP [Golgi apparatus]. (No8), encoded by GALNT7.
- 5.4616e-08 prot_O60909 [extracellular] + pmet_HMR_0925 [Golgi apparatus] -> digalactosylceramide [Golgi apparatus] + H+ [Golgi apparatus] + UDP [Golgi apparatus]. (No9), encoded by B4GALT2.
- 5.4616e-08 prot_Q9UBX8 [extracellular] + pmet_HMR_0925 [Golgi apparatus] -> digalactosylceramide [Golgi apparatus] + H+ [Golgi apparatus] + UDP [Golgi apparatus]. (No10), encoded by B4GALT6.
- 5.4616e-08 prot_Q86VD9 [extracellular] + pmet_HMR_0925 [Golgi apparatus] -> digalactosylceramide [Golgi apparatus] + H+ [Golgi apparatus] + UDP [Golgi apparatus]. (No11), encoded by PIGZ.
- 5.4616e-08 prot_Q9H1C3 [extracellular] + pmet_HMR_0925 [Golgi apparatus] -> digalactosylceramide [Golgi apparatus] + H+ [Golgi apparatus] + UDP [Golgi apparatus]. (No12), encoded by GLT8D2.
- 7.716e-05 prot_O60513 [extracellular] + pmet_HMR_0925 [Golgi apparatus] -> digalactosylceramide [Golgi apparatus] + H+ [Golgi apparatus] + UDP [Golgi apparatus]. (No13), encoded by B4GALT4.
- 0.024172 prot_P46977 [extracellular] + pmet_HMR_0925 [Golgi apparatus] -> digalactosylceramide [Golgi apparatus] + H+ [Golgi apparatus] + UDP [Golgi apparatus]. (No14), encoded by STT3A.
- 5.4616e-08 prot_Q9NYU2 [extracellular] + pmet_HMR_0925 [Golgi apparatus] -> digalactosylceramide [Golgi apparatus] + H+ [Golgi apparatus] + UDP [Golgi apparatus]. (No15), encoded by UGGT1.
- 5.4616e-08 prot_Q6L9W6 [extracellular] + pmet_HMR_0925 [Golgi apparatus] -> digalactosylceramide [Golgi apparatus] + H+ [Golgi apparatus] + UDP [Golgi apparatus]. (No16), encoded by B4GALNT3.
- 5.4616e-08 prot_Q9H3S5 [extracellular] + pmet_HMR_0925 [Golgi apparatus] -> digalactosylceramide [Golgi apparatus] + H+ [Golgi apparatus] + UDP [Golgi apparatus]. (No17), encoded by PIGM.
- 0.00011201 prot_O15294 [extracellular] + pmet_HMR_0925 [Golgi apparatus] -> digalactosylceramide [Golgi apparatus] + H+ [Golgi apparatus] + UDP [Golgi apparatus]. (No18), encoded by OGT.
- 5.4616e-08 prot_Q8N5D6 [extracellular] + pmet_HMR_0925 [Golgi apparatus] -> digalactosylceramide [Golgi apparatus] + H+ [Golgi apparatus] + UDP [Golgi apparatus]. (No19), encoded by GBGT1.
- 5.4616e-08 prot_Q8NFL0 [extracellular] + pmet_HMR_0925 [Golgi apparatus] -> digalactosylceramide [Golgi apparatus] + H+ [Golgi apparatus] + UDP [Golgi apparatus]. (No20), encoded by B3GNT7.
- 5.4616e-08 prot_O43286 [extracellular] + pmet_HMR_0925 [Golgi apparatus] -> digalactosylceramide [Golgi apparatus] + H+ [Golgi apparatus] + UDP [Golgi apparatus]. (No21), encoded by B4GALT5.
- 5.4616e-08 prot_O60512 [extracellular] + pmet_HMR_0925 [Golgi apparatus] -> digalactosylceramide [Golgi apparatus] + H+ [Golgi apparatus] + UDP [Golgi apparatus]. (No22), encoded by B4GALT3.
- 5.4616e-08 prot_Q8NCR0 [extracellular] + pmet_HMR_0925 [Golgi apparatus] -> digalactosylceramide [Golgi apparatus] + H+ [Golgi apparatus] + UDP [Golgi apparatus]. (No23), encoded by B3GALNT2.
- 0.0076523 prot_Q8NBL1 [extracellular] + pmet_HMR_0925 [Golgi apparatus] -> digalactosylceramide [Golgi apparatus] + H+ [Golgi apparatus] + UDP [Golgi apparatus]. (No24), encoded by POGLUT1.
- 0.024172 prot_Q8TCJ2 [extracellular] + pmet_HMR_0925 [Golgi apparatus] -> digalactosylceramide [Golgi apparatus] + H+ [Golgi apparatus] + UDP [Golgi apparatus]. (No25), encoded by STT3B.
- 5.4616e-08 prot_Q8NHY0 [extracellular] + pmet_HMR_0925 [Golgi apparatus] -> digalactosylceramide [Golgi apparatus] + H+ [Golgi apparatus] + UDP [Golgi apparatus]. (No26), encoded by B4GALNT2.
- 1.3774e-06 prot_Q3V5L5 [extracellular] + pmet_HMR_0925 [Golgi apparatus] -> digalactosylceramide [Golgi apparatus] + H+ [Golgi apparatus] + UDP [Golgi apparatus]. (No27), encoded by MGAT5B.
- 0.0015694 prot_Q9NY97 [extracellular] + pmet_HMR_0925 [Golgi apparatus] -> digalactosylceramide [Golgi apparatus] + H+ [Golgi apparatus] + UDP [Golgi apparatus]. (No28), encoded by B3GNT2.
- 5.4616e-08 prot_Q6P4F1 [extracellular] + pmet_HMR_0925 [Golgi apparatus] -> digalactosylceramide [Golgi apparatus] + H+ [Golgi apparatus] + UDP [Golgi apparatus]. (No29), encoded by POFUT3.
- 5.4616e-08 prot_Q67FW5 [extracellular] + pmet_HMR_0925 [Golgi apparatus] -> digalactosylceramide [Golgi apparatus] + H+ [Golgi apparatus] + UDP [Golgi apparatus]. (No30), encoded by QTGAL.
- 5.4616e-08 prot_Q9BYG0 [extracellular] + pmet_HMR_0925 [Golgi apparatus] -> digalactosylceramide [Golgi apparatus] + H+ [Golgi apparatus] + UDP [Golgi apparatus]. (No31), encoded by B3GNT5.
- 5.4616e-08 prot_Q76KP1 [extracellular] + pmet_HMR_0925 [Golgi apparatus] -> digalactosylceramide [Golgi apparatus] + H+ [Golgi apparatus] + UDP [Golgi apparatus]. (No32), encoded by B4GALNT4.
- 5.4616e-08 prot_Q6Y288 [extracellular] + pmet_HMR_0925 [Golgi apparatus] -> digalactosylceramide [Golgi apparatus] + H+ [Golgi apparatus] + UDP [Golgi apparatus]. (No33), encoded by B3GLCT.
- 5.4616e-08 prot_P22083 [extracellular] + pmet_HMR_0925 [Golgi apparatus] -> digalactosylceramide [Golgi apparatus] + H+ [Golgi apparatus] + UDP [Golgi apparatus]. (No34), encoded by FUT4.
- 5.4616e-08 prot_Q495W5 [extracellular] + pmet_HMR_0925 [Golgi apparatus] -> digalactosylceramide [Golgi apparatus] + H+ [Golgi apparatus] + UDP [Golgi apparatus]. (No35), encoded by POFUT4.
- 5.4616e-08 prot_Q6UX72 [extracellular] + pmet_HMR_0925 [Golgi apparatus] -> digalactosylceramide [Golgi apparatus] + H+ [Golgi apparatus] + UDP [Golgi apparatus]. (No36), encoded by B3GNT9.
- ceramide pool [endoplasmic reticulum] + UDP-galactose [endoplasmic reticulum] + 0.015246 prot_Q16880 [extracellular] -> D-galactosyl-N-acylsphingosine [endoplasmic reticulum] + H+ [endoplasmic reticulum] + UDP [endoplasmic reticulum]. (No1), encoded by UGT8.
- glucosylceramide pool + UDP-galactose -> pmet_HMR_0926 in the cytosol. (arm), encoded by GLT8D1 or B4GALT7 or PIGV or PIGB or POMGNT1 or B4GALT1 or UGGT2 or GALNT7 or B4GALT2 or B4GALT6 or PIGZ or GLT8D2 or B4GALT4 or STT3A or UGGT1 or B4GALNT3 or PIGM or OGT or GBGT1 or B3GNT7 or B4GALT5 or B4GALT3 or B3GALNT2 or POGLUT1 or STT3B or B4GALNT2 or MGAT5B or B3GNT2 or POFUT3 or QTGAL or B3GNT5 or B4GALNT4 or B3GLCT or FUT4 or POFUT4 or B3GNT9.
- 5.4616e-08 prot_Q68CQ7 [extracellular] + pmet_HMR_0926 [cytosol] -> H+ [cytosol] + LacCer pool [cytosol] + UDP [cytosol]. (No1), encoded by GLT8D1.
- 5.4616e-08 prot_Q9UBV7 [extracellular] + pmet_HMR_0926 [cytosol] -> H+ [cytosol] + LacCer pool [cytosol] + UDP [cytosol]. (No2), encoded by B4GALT7.
- 5.4616e-08 prot_Q9NUD9 [extracellular] + pmet_HMR_0926 [cytosol] -> H+ [cytosol] + LacCer pool [cytosol] + UDP [cytosol]. (No3), encoded by PIGV.
- 5.4616e-08 prot_Q92521 [extracellular] + pmet_HMR_0926 [cytosol] -> H+ [cytosol] + LacCer pool [cytosol] + UDP [cytosol]. (No4), encoded by PIGB.
- 5.4616e-08 prot_Q8WZA1 [extracellular] + pmet_HMR_0926 [cytosol] -> H+ [cytosol] + LacCer pool [cytosol] + UDP [cytosol]. (No5), encoded by POMGNT1.
- 5.4616e-08 prot_P15291 [extracellular] + pmet_HMR_0926 [cytosol] -> H+ [cytosol] + LacCer pool [cytosol] + UDP [cytosol]. (No6), encoded by B4GALT1.
- 5.4616e-08 prot_Q9NYU1 [extracellular] + pmet_HMR_0926 [cytosol] -> H+ [cytosol] + LacCer pool [cytosol] + UDP [cytosol]. (No7), encoded by UGGT2.
- 5.4616e-08 prot_Q86SF2 [extracellular] + pmet_HMR_0926 [cytosol] -> H+ [cytosol] + LacCer pool [cytosol] + UDP [cytosol]. (No8), encoded by GALNT7.
- 5.4616e-08 prot_O60909 [extracellular] + pmet_HMR_0926 [cytosol] -> H+ [cytosol] + LacCer pool [cytosol] + UDP [cytosol]. (No9), encoded by B4GALT2.
- 5.4616e-08 prot_Q9UBX8 [extracellular] + pmet_HMR_0926 [cytosol] -> H+ [cytosol] + LacCer pool [cytosol] + UDP [cytosol]. (No10), encoded by B4GALT6.
- 5.4616e-08 prot_Q86VD9 [extracellular] + pmet_HMR_0926 [cytosol] -> H+ [cytosol] + LacCer pool [cytosol] + UDP [cytosol]. (No11), encoded by PIGZ.
- 5.4616e-08 prot_Q9H1C3 [extracellular] + pmet_HMR_0926 [cytosol] -> H+ [cytosol] + LacCer pool [cytosol] + UDP [cytosol]. (No12), encoded by GLT8D2.
- 7.716e-05 prot_O60513 [extracellular] + pmet_HMR_0926 [cytosol] -> H+ [cytosol] + LacCer pool [cytosol] + UDP [cytosol]. (No13), encoded by B4GALT4.
- 0.024172 prot_P46977 [extracellular] + pmet_HMR_0926 [cytosol] -> H+ [cytosol] + LacCer pool [cytosol] + UDP [cytosol]. (No14), encoded by STT3A.
- 5.4616e-08 prot_Q9NYU2 [extracellular] + pmet_HMR_0926 [cytosol] -> H+ [cytosol] + LacCer pool [cytosol] + UDP [cytosol]. (No15), encoded by UGGT1.
- 5.4616e-08 prot_Q6L9W6 [extracellular] + pmet_HMR_0926 [cytosol] -> H+ [cytosol] + LacCer pool [cytosol] + UDP [cytosol]. (No16), encoded by B4GALNT3.
- 5.4616e-08 prot_Q9H3S5 [extracellular] + pmet_HMR_0926 [cytosol] -> H+ [cytosol] + LacCer pool [cytosol] + UDP [cytosol]. (No17), encoded by PIGM.
- 0.00011201 prot_O15294 [extracellular] + pmet_HMR_0926 [cytosol] -> H+ [cytosol] + LacCer pool [cytosol] + UDP [cytosol]. (No18), encoded by OGT.
- 5.4616e-08 prot_Q8N5D6 [extracellular] + pmet_HMR_0926 [cytosol] -> H+ [cytosol] + LacCer pool [cytosol] + UDP [cytosol]. (No19), encoded by GBGT1.
- 5.4616e-08 prot_Q8NFL0 [extracellular] + pmet_HMR_0926 [cytosol] -> H+ [cytosol] + LacCer pool [cytosol] + UDP [cytosol]. (No20), encoded by B3GNT7.
- 5.4616e-08 prot_O43286 [extracellular] + pmet_HMR_0926 [cytosol] -> H+ [cytosol] + LacCer pool [cytosol] + UDP [cytosol]. (No21), encoded by B4GALT5.
- 5.4616e-08 prot_O60512 [extracellular] + pmet_HMR_0926 [cytosol] -> H+ [cytosol] + LacCer pool [cytosol] + UDP [cytosol]. (No22), encoded by B4GALT3.
- 5.4616e-08 prot_Q8NCR0 [extracellular] + pmet_HMR_0926 [cytosol] -> H+ [cytosol] + LacCer pool [cytosol] + UDP [cytosol]. (No23), encoded by B3GALNT2.
- 0.0076523 prot_Q8NBL1 [extracellular] + pmet_HMR_0926 [cytosol] -> H+ [cytosol] + LacCer pool [cytosol] + UDP [cytosol]. (No24), encoded by POGLUT1.
- 0.024172 prot_Q8TCJ2 [extracellular] + pmet_HMR_0926 [cytosol] -> H+ [cytosol] + LacCer pool [cytosol] + UDP [cytosol]. (No25), encoded by STT3B.
- 5.4616e-08 prot_Q8NHY0 [extracellular] + pmet_HMR_0926 [cytosol] -> H+ [cytosol] + LacCer pool [cytosol] + UDP [cytosol]. (No26), encoded by B4GALNT2.
- 1.3774e-06 prot_Q3V5L5 [extracellular] + pmet_HMR_0926 [cytosol] -> H+ [cytosol] + LacCer pool [cytosol] + UDP [cytosol]. (No27), encoded by MGAT5B.
- 0.0015694 prot_Q9NY97 [extracellular] + pmet_HMR_0926 [cytosol] -> H+ [cytosol] + LacCer pool [cytosol] + UDP [cytosol]. (No28), encoded by B3GNT2.
- 5.4616e-08 prot_Q6P4F1 [extracellular] + pmet_HMR_0926 [cytosol] -> H+ [cytosol] + LacCer pool [cytosol] + UDP [cytosol]. (No29), encoded by POFUT3.
- 5.4616e-08 prot_Q67FW5 [extracellular] + pmet_HMR_0926 [cytosol] -> H+ [cytosol] + LacCer pool [cytosol] + UDP [cytosol]. (No30), encoded by QTGAL.
- 5.4616e-08 prot_Q9BYG0 [extracellular] + pmet_HMR_0926 [cytosol] -> H+ [cytosol] + LacCer pool [cytosol] + UDP [cytosol]. (No31), encoded by B3GNT5.
- 5.4616e-08 prot_Q76KP1 [extracellular] + pmet_HMR_0926 [cytosol] -> H+ [cytosol] + LacCer pool [cytosol] + UDP [cytosol]. (No32), encoded by B4GALNT4.
- 5.4616e-08 prot_Q6Y288 [extracellular] + pmet_HMR_0926 [cytosol] -> H+ [cytosol] + LacCer pool [cytosol] + UDP [cytosol]. (No33), encoded by B3GLCT.
- 5.4616e-08 prot_P22083 [extracellular] + pmet_HMR_0926 [cytosol] -> H+ [cytosol] + LacCer pool [cytosol] + UDP [cytosol]. (No34), encoded by FUT4.
- 5.4616e-08 prot_Q495W5 [extracellular] + pmet_HMR_0926 [cytosol] -> H+ [cytosol] + LacCer pool [cytosol] + UDP [cytosol]. (No35), encoded by POFUT4.
- 5.4616e-08 prot_Q6UX72 [extracellular] + pmet_HMR_0926 [cytosol] -> H+ [cytosol] + LacCer pool [cytosol] + UDP [cytosol]. (No36), encoded by B3GNT9.
- H2O + sulfatide -> pmet_HMR_0790 in the lysosome. (arm), encoded by ARSD or ARSA or ARSL.
- 1.6534e-05 prot_P51689 [extracellular] + pmet_HMR_0790 [lysosome] -> D-galactosyl-N-acylsphingosine [lysosome] + H+ [lysosome] + sulfate [lysosome]. (No1), encoded by ARSD.
- D-galactosyl-N-acylsphingosine [lysosome] + PAPS [lysosome] + 0.0002572 prot_Q99999 [extracellular] -> H+ [lysosome] + PAP [lysosome] + sulfatide [lysosome]. (No1), encoded by GAL3ST1.
- D-galactosyl-N-acylsphingosine [lysosome] + H2O [lysosome] + 0.00018275 prot_P54803 [extracellular] -> ceramide pool [lysosome] + glucose [lysosome]. (No1), encoded by GALC.
- 1.6534e-05 prot_P15289 [extracellular] + pmet_HMR_0790 [lysosome] -> D-galactosyl-N-acylsphingosine [lysosome] + H+ [lysosome] + sulfate [lysosome]. (No2), encoded by ARSA.
- 1.6534e-05 prot_P51690 [extracellular] + pmet_HMR_0790 [lysosome] -> D-galactosyl-N-acylsphingosine [lysosome] + H+ [lysosome] + sulfate [lysosome]. (No3), encoded by ARSL.

Genes: GM2A, GBA1, SAPCD1, ARSD, ARSA, ARSL, GAL3ST1, GALC, STS, SMPD3, SMPD2, SMPD4, SMPD1, HEXB, HEXD, HEXA, NEU3, NEU1, LCT, GLB1L, GLB1, TMPPE, UGT8, GLT8D1, B4GALT7, PIGV, PIGB, POMGNT1, B4GALT1, UGGT2, GALNT7, B4GALT2, B4GALT6, PIGZ, GLT8D2, B4GALT4, STT3A, UGGT1, B4GALNT3, PIGM, OGT, GBGT1, B3GNT7, B4GALT5, B4GALT3, B3GALNT2, POGLUT1, STT3B, B4GALNT2, MGAT5B, B3GNT2, POFUT3, QTGAL, B3GNT5, B4GALNT4, B3GLCT, FUT4, POFUT4, B3GNT9

Subsystem: Glycosphingolipid metabolism